One subsystem of iOpol_ita (iAMB-RWTH-Aachen/Opol-GSMM), a genome-scale metabolic model of an organism or community that the file does not name: 15 reactions and 12 genes.
The model file names no subsystems; reactions are grouped by the subsystem or pathway that their identifiers have in BiGG, VMH, KEGG or MetaCyc, so a group may be only a fragment of its pathway.

1. histidinol dehydrogenase (step 2), EC 1.1.1.23
   H2O + NAD+ + L-Histidinal => 2 H+ + NADH + L-Histidine  (cytosol)
   Genes: OGAPODRAFT_85162
   Note: NOTES: PAS_chr1-4_0160

2. hnRNP arginine N-methyltransferase, EC 2.1.1.-
   S-Adenosyl-L-methionine + L-Histidine => H+ + S-Adenosyl-L-homocysteine + N(pai)-Methyl-L-histidine  (cytosol)
   Genes: OGAPODRAFT_16434
   Note: NOTES: PAS_chr1-3_0033

3. histidase, EC 4.3.1.3
   L-Histidine => Ammonium + Urocanate  (cytosol)

4. urocanase, EC 4.2.1.49
   H2O + Urocanate => 4-Imidazolone-5-propanoate  (cytosol)

5. imidazolonepropionase, EC 3.5.2.7
   H2O + 4-Imidazolone-5-propanoate => N-Formimino-L-glutamate  (cytosol)

6. Glutamate formimidoyltransferase, EC 2.1.2.5
   L-Glutamate + 5-Formiminotetrahydrofolate <=> Tetrahydrofolate + N-Formimino-L-glutamate  (cytosol)

7. Allantoate amidinohydrolase, reversible, EC 3.5.3.4
   H2O + Allantoate <=> Urea + (-)-Ureidoglycolate  (cytosol)
   Genes: OGAPODRAFT_95435
   Note: NOTES: PAS_chr2-1_0749

8. Imidazole-glycerol-3-phosphate synthase, EC 2.4.2.-
   L-Glutamine + 5-[(5-phospho-1-deoxyribulos-1-ylamino)methylideneamino]-1-(5-phosphoribosyl)imidazole-4-carboxamide => H+ + L-Glutamate + 5-Amino-1-(5-Phospho-D-ribosyl)imidazole-4-carboxamide + D-erythro-1-(Imidazol-4-yl)glycerol 3-phosphate  (cytosol)
   Genes: OGAPODRAFT_94646
   Note: NOTES: PAS_chr4_0703

9. imidazoleglycerol-phosphate dehydratase, EC 4.2.1.19
   D-erythro-1-(Imidazol-4-yl)glycerol 3-phosphate => H2O + 3-(Imidazol-4-yl)-2-oxopropyl phosphate  (cytosol)
   Genes: OGAPODRAFT_5846
   Note: NOTES: PAS_chr3_0788

10. histidinol-phosphate transaminase, EC 2.6.1.9
   L-Glutamate + 3-(Imidazol-4-yl)-2-oxopropyl phosphate => 2-Oxoglutarate + L-Histidinol phosphate  (cytosol)
   Genes: OGAPODRAFT_102119
   Note: NOTES: PAS_chr2-1_0684

11. histidinol-phosphatase, EC 3.1.3.15
   H2O + L-Histidinol phosphate => Phosphate + L-Histidinol  (cytosol)
   Genes: OGAPODRAFT_75409
   Note: NOTES: PAS_chr1-1_0397

12. phosphoribosylpyrophosphate synthetase, EC 2.7.6.1
   ATP + alpha-D-Ribose 5-phosphate <=> H+ + AMP + 5-Phospho-alpha-D-ribose 1-diphosphate  (cytosol)
   Genes: OGAPODRAFT_91557 or OGAPODRAFT_81312 or OGAPODRAFT_82340 or OGAPODRAFT_101532
   Note: NOTES: PAS_chr2-2_0174 or PAS_chr3_0062 or PAS_chr1-1_0436 or PAS_chr1-1_0006

13. ATP phosphoribosyltransferase, EC 2.4.2.17
   ATP + 5-Phospho-alpha-D-ribose 1-diphosphate => Diphosphate + 1-(5-Phosphoribosyl)-ATP  (cytosol)
   Genes: OGAPODRAFT_84904
   Note: NOTES: PAS_chr1-4_0234

14. phosphoribosyl-ATP pyrophosphatase, EC 3.6.1.31
   H2O + 1-(5-Phosphoribosyl)-ATP => H+ + Diphosphate + 1-(5-Phosphoribosyl)-AMP  (cytosol)
   Genes: OGAPODRAFT_85162
   Note: NOTES: PAS_chr1-4_0160

15. phosphoribosyl-AMP cyclohydrolase, EC 3.5.4.19
   H2O + 1-(5-Phosphoribosyl)-AMP => 1-(5-Phosphoribosyl)-5-[(5-phosphoribosylamino)methylideneamino]imidazole-4-carboxamide  (cytosol)
   Genes: OGAPODRAFT_85162
   Note: NOTES: PAS_chr1-4_0160

Subsystem: Histidine metabolism